One subsystem of EcuniculiGBM1 (maureencarey/paradigm), a genome-scale metabolic model of an organism or community that the file does not name: 5 reactions.
The model file names no subsystems; reactions are grouped by the subsystem or pathway that their identifiers have in BiGG, VMH, KEGG or MetaCyc, so a group may be only a fragment of its pathway.

1. Metabolism (Formation/Degradation) of Leutyrtyr
   2 H2O + Leucyl-Tyrosyl-Tyrosine -> L-Leucine + 2 L-Tyrosine  (cytoplasm)

2. Metabolism (Formation/Degradation) of ValLeuPhe
   2 H2O + Valyl-Leucyl-Phenylalanine -> L-Leucine + L-Phenylalanine + L-Valine  (cytoplasm)

3. Metabolism (Formation/Degradation) of IleArgIle
   2 H2O + Isoleucyl-Arginyl-Isoleucine -> L-Arginine + 2 L-Isoleucine  (cytoplasm)

4. Metabolism (Formation/Degradation) of ArgSerSer
   Arginyl-Seryl-Serine + 2 H2O -> L-Arginine + 2 L-Serine  (cytoplasm)

5. Metabolism (Formation/Degradation) of LeuLeuTrp
   2 H2O + Leucyl-Leucyl-Tryptophan -> 2 L-Leucine + L-Tryptophan  (cytoplasm)

Subsystem: Peptide metabolism